One subsystem of bin_41 (msysbio/microbetag), a genome-scale metabolic model of an organism or community that the file does not name: 4 reactions and 7 genes.
The model file names no subsystems; reactions are grouped by the subsystem or pathway that their identifiers have in BiGG, VMH, KEGG or MetaCyc, so a group may be only a fragment of its pathway.

reaction | equation | compartment | EC | gene rule | PMID
3-phospho-D-glycerate carboxy-lyase (dimerizing; D-ribulose-1,5-bisphosphate-forming) | D-Ribulose 1,5-bisphosphate + H2O + CO2 <-> 2 H+ + 2 3-Phosphoglycerate | cytosol | 4.1.1.39 | bin_41.peg.5404 | -
D-fructose-6-phosphate D-erythrose-4-phosphate-lyase (adding phosphate; acetyl-phosphate-forming) | Phosphate + D-fructose-6-phosphate -> D-Erythrose4-phosphate + H2O + Acetylphosphate | cytosol | 4.1.2.22 | bin_41.peg.3493 | -
D-Fructose 6-phosphate:D-glyceraldehyde-3-phosphate glycolaldehyde transferase | D-fructose-6-phosphate + Glyceraldehyde3-phosphate <-> D-Xylulose5-phosphate + D-Erythrose4-phosphate | cytosol | 2.2.1.1 | bin_41.peg.3955 or bin_41.peg.7964 or bin_41.peg.2078 or bin_41.peg.3954 or bin_41.peg.7965 | -
D-fructose-6-phosphate D-erythrose-4-phosphate-lyase (adding phosphate, acetyl-phosphate-forming) | 6-O-phosphonato-beta-D-fructofuranose + Phosphate -> H2O + Acetylphosphate + D-Erythrose4-phosphate | cytosol | 4.1.2.22 | - | -

Subsystem: Carbon fixation in photosynthetic organisms